Organism: Saccharomyces cerevisiae S288C
Source: YMDB

Reactions of these enzymes among the pathway's metabolites
1. DG(14:0/14:1(9Z)/0:0) + Cytidine triphosphate => PA(14:0/14:1(9Z)) + Hydrogen Ion + CDP; enzyme: CTP-dependent diacylglycerol kinase 1 (DGK1)
2. PA(14:0/14:1(9Z)) + Water => DG(14:0/14:1(9Z)/0:0) + Phosphate; enzyme: Phosphatidic acid phosphohydrolase 1 (PAH1)
3. DG(14:0/14:1(9Z)/0:0) + water => hydron + Palmitic acid + MG(14:0/0:0/0:0); enzyme: Lipase 3 (TGL3)
4. MG(14:0/0:0/0:0) + water => Palmitic acid + hydron + Glycerol; enzyme: Monoglyceride lipase (YJU3)

Proteins
Diacylglycerol O-acyltransferase 1 (DGA1, YOR245C, Q08650); Probable 1-acyl-sn-glycerol-3-phosphate acyltransferase (SLC1, YDL052C, P33333); Glycerol-3-phosphate O-acyltransferase 1 (GPT1, YBL011W, P32784); Glycerol-3-phosphate O-acyltransferase 2 (GPT2, YKR067W, P36148); Lysophospholipid acyltransferase (ALE1, YOR175C, Q08548); CTP-dependent diacylglycerol kinase 1 (DGK1, YOR311C, Q12382); Sterol esterase TGL1 (TGL1, YKL140W, P34163); Lipase 2 (TGL2, YDR058C, P54857); Lipase 3 (TGL3, YMR313C, P40308); Lipase 5 (TGL5, YOR081C, Q12043); Lipase 4 (TGL4, YKR089C, P36165); Monoglyceride lipase (YJU3, YKL094W, P28321); Phosphatidic acid phosphohydrolase 1 (PAH1, YMR165C, P32567); Lysophosphatidic acid:oleoyl-CoA acyltransferase 1 (LOA1, YPR139C, Q06508)

Metabolites
Coenzyme A; CDP; Palmitic acid; Glycerol 3-phosphate; Cytidine triphosphate; Glycerol; cerotic acid; hydron; water; phosphate; PA(16:0/16:1(9Z)); DG(14:0/14:1(9Z)/0:0); LPA(14:0/0:0); MG(14:0/0:0/0:0); PA(14:0/14:1(9Z)); TG(14:0/14:0/14:1(9Z))

Pathway: Triacylglycerol metabolism TG(14:0/14:0/14:1(9Z)) (PW007625)